One subsystem of 2702.166 (emmamglass/Gardnerella_Pangenome), a genome-scale metabolic model of Gardnerella vaginalis: 15 reactions and 12 genes.
The model file names no subsystems; reactions are grouped by the subsystem or pathway that their identifiers have in BiGG, VMH, KEGG or MetaCyc, so a group may be only a fragment of its pathway.
The model names genes by KEGG entries, such as frf:LO80_03075. These are probably homologs, not this organism's own genes.

- Acetyl-CoA + Putrescine => N-Acetylputrescine + CoA + H+ in the cytosol. Acetyl-Coa:Putrescine N-Acetyltransferase (EC 2.3.1.57), encoded by frf:LO80_03075.
- trans-4-Hydroxy-L-proline + NAD <=> 3-Hydroxy-L-1-pyrroline-5-carboxylate + NADH + 2 H+ in the cytosol. HPROa (EC 1.5.1.2), encoded by gvh:HMPREF9231_0861.
- NADP + trans-4-Hydroxy-L-proline <=> NADPH + 2 H+ + 3-Hydroxy-L-1-pyrroline-5-carboxylate in the cytosol. L-hydroxyproline dehydrogenase (NADP) (EC 1.5.1.2), encoded by gvh:HMPREF9231_0861.
- gamma-L-Glutamylputrescine + H2O + O2 => gamma-glutamyl-gamma-butyraldehyde + H2O2 + NH3 in the cytosol. rxn05124 (EC 1.4.3.-, 1.4.3.M3), encoded by bac:BamMC406_5161.
- (2S,4R)-2-amino-4-hydroxypentanedioate + 2-Oxoglutarate <=> (2R)-2-hydroxy-4-oxopentanedioate + L-Glutamate in the cytosol. L-erythro-4-Hydroxyglutamate:2-oxoglutarate aminotransferase (EC 2.6.1.1, 2.6.1.23), encoded by gvg:HMPREF0421_20325.
- ATP + L-Glutamate <=> L-Glutamyl 5-phosphate + ADP in the cytosol. ATP-L-glutamate 5-phosphotransferase (EC 2.7.2.11), encoded by gvh:HMPREF9231_1231.
- NADPH + H+ + L-Glutamyl 5-phosphate => L-Glutamate5-semialdehyde + NADP + Phosphate in the cytosol. Glutamate-5-Semialdehyde Dehydrogenase, Glyoxysome (EC 1.2.1.41), encoded by gvg:HMPREF0421_20864.
- Acetyl-CoA + L-Glutamate => N-Acetyl-L-glutamate + CoA + H+ in the cytosol. Amino-Acid N-Acetyltransferase (EC 2.3.1.1), encoded by cig:E7741_00380.
- 4-Guanidinobutanamide + H2O => 4-Guanidinobutanoate + NH3 in the cytosol. 4-Guanidinobutanamide amidohydrolase (EC 3.5.1.4), encoded by vei:Veis_0353 or lagg:B0E33_10030.
- L-Arginine + H2O <=> Urea + Ornithine in the cytosol. L-Arginine amidinohydrolase (EC 3.5.3.1), no gene assigned.
- Ornithine => L-Proline + NH3 in the cytosol. L-Ornithine Ammonia-Lyase (Cyclizing; L-Proline-Forming) (EC 4.3.1.12), encoded by car:cauri_1343.
- L-Proline + NADP <=> 1-Pyrroline-5-carboxylate + NADPH + 2 H+ in the cytosol. 1-pyrroline-5-carboxylate reductase (EC 1.5.1.2), encoded by gvh:HMPREF9231_0861.
- NAD + L-Proline <=> NADH + 2 H+ + 1-Pyrroline-5-carboxylate in the cytosol. 1-pyrroline-5-carboxylate reductase (EC 1.5.1.2), encoded by gvh:HMPREF9231_0861.
- L-Proline => D-Proline in the cytosol. Proline Racemase (EC 5.1.1.4), encoded by hdi:HDIA_0807.
- L-Proline => H2O in the cytosol. rxn05776 (EC 3.4.11.5), encoded by rsa:RSal33209_1811.

Subsystem: Arginine and proline metabolism